Terpenoid backbone biosynthesis in Escherichia coli KTE183
Subsystem of AGORA2 Escherichia coli KTE183, a genome-scale metabolic model of Escherichia coli KTE183, version 2.01. It holds 20 reactions and 18 genes.

1. 1-deoxy-D-xylulose 5-phosphate synthase, EC 4.1.3.37
   Glyceraldehyde 3-phosphate + H+ + Pyruvate → CO2 + 1-deoxy-D-xylulose 5-phosphate  (cytosol)
   Genes: 1181729.3.4265.peg

2. 1-deoxy-D-xylulose reductoisomerase, reversible, EC 1.1.1.267
   1-deoxy-D-xylulose 5-phosphate + H+ + NADPH ⇌ 2-C-methyl-D-erythritol 4-phosphate + NADP+  (cytosol)
   Genes: A13C_RS04590 or WP_000811913.1

3. 2-C-methyl-D-erythritol 4-phosphate cytidylyltransferase, EC 2.7.7.60
   2-C-methyl-D-erythritol 4-phosphate + CTP + H+ → 4-(cytidine 5-diphospho)-2-C-methyl-D-erythritol + Diphosphate  (cytosol)
   Genes: WP_000246149.1 or A13C_RS14720

4. 4-(cytidine 5-diphospho)-2-C-methyl-D-erythritol kinase, EC 2.7.1.148
   4-(cytidine 5-diphospho)-2-C-methyl-D-erythritol + ATP → 2-phospho-4-(cytidine 5-diphospho)-2-C-methyl-D-erythritol + ADP + H+  (cytosol)
   Genes: A13C_RS22085

5. 2-C-methyl-D-erythritol 2,4-cyclodiphosphate synthase, EC 4.6.1.12
   2-phospho-4-(cytidine 5-diphospho)-2-C-methyl-D-erythritol → 2-C-methyl-D-erythritol 2,4-cyclodiphosphate + CMP  (cytosol)
   Genes: A13C_RS14725 or WP_001219238.1

6. 2C-methyl-D-erythritol 2,4 cyclodiphosphate dehydratase, EC 1.17.7.1
   2-C-methyl-D-erythritol 2,4-cyclodiphosphate + NADH → 1-hydroxy-2-methyl-2-(E)-butenyl 4-diphosphate + H2O + NAD+  (cytosol)
   Genes: A13C_RS15885

7. 1-hydroxy-2-methyl-2-(E)-butenyl 4-diphosphate reductase (dmpp), EC 1.17.1.2
   1-hydroxy-2-methyl-2-(E)-butenyl 4-diphosphate + H+ + NADH → Dimethylallyl diphosphate + H2O + NAD+  (cytosol)
   Genes: WP_001166403.1 or A13C_RS05315

8. Dimethylallyl-diphosphate:aspulvinone-E dimethylallyltransferase
   Aspulvinone E + 2 Dimethylallyl diphosphate ⇌ Aspulvinone H + 2 Diphosphate  (cytosol)
   Genes: A13C_RS07520

9. 4-hydroxy-3-methylbut-2-enyl diphosphate reductase (NADP), reversible, EC 1.17.1.2
   1-hydroxy-2-methyl-2-(E)-butenyl 4-diphosphate + H+ + NADPH ⇌ Dimethylallyl diphosphate + H2O + NADP+  (cytosol)
   Genes: WP_001166403.1 or A13C_RS05315

10. dimethylallyl-diphosphate:leachianone-G 2-dimethylallyltransferase
   Dimethylallyl diphosphate + Leachianone G ⇌ Diphosphate + Sophoraflavanone G  (cytosol)
   Genes: A13C_RS06795

11. dimethylallyl-diphosphate:naringenin 8-dimethylallyltransferase
   Dimethylallyl diphosphate + Naringenin ⇌ Flavaprenin + Diphosphate  (cytosol)
   Genes: WP_001305044.1 or A13C_RS08135

12. 1-hydroxy-2-methyl-2-(E)-butenyl 4-diphosphate reductase (ipdp), EC 1.17.1.2
   1-hydroxy-2-methyl-2-(E)-butenyl 4-diphosphate + H+ + NADH → H2O + Isopentenyl diphosphate + NAD+  (cytosol)
   Genes: A13C_RS05315 or WP_001166403.1

13. geranylgeranyltranstransferase, EC 2.5.1.81
   2-trans,6-trans,10-trans-geranylgeranyl diphosphate(3-) + Isopentenyl diphosphate → all-trans-Pentaprenyl diphosphate + Diphosphate  (cytosol)
   Genes: A13C_RS11890 or WP_001047347.1

14. trans-pentaprenyltranstransferase, EC 2.5.1.90
   Isopentenyl diphosphate + all-trans-Pentaprenyl diphosphate → all-trans-Hexaprenyl diphosphate + Diphosphate  (cytosol)
   Genes: WP_001047347.1 or A13C_RS11890

15. trans-hexaprenyltranstransferase, EC 2.5.1.30
   all-trans-Hexaprenyl diphosphate + Isopentenyl diphosphate → all-trans-Heptaprenyl diphosphate + Diphosphate  (cytosol)
   Genes: WP_001047347.1 or A13C_RS11890

16. all-trans-Heptaprenyltransferase, EC 2.5.1.90
   all-trans-Heptaprenyl diphosphate + Isopentenyl diphosphate → all-trans-Octaprenyl diphosphate + Diphosphate  (cytosol)
   Genes: A13C_RS11890 or WP_001047347.1

17. prenyl transferase, EC 2.5.1.30
   Farnesyl diphosphate + 4 Isopentenyl diphosphate → all-trans-Heptaprenyl diphosphate + 4 Diphosphate  (cytosol)

18. isopentenyl-diphosphateNAD(P)+ oxidoreductase, EC 1.17.1.2
   1-hydroxy-2-methyl-2-(E)-butenyl 4-diphosphate + H+ + NADPH → H2O + Isopentenyl diphosphate + NADP+  (cytosol)
   Genes: A13C_RS05315 or WP_001166403.1

19. S-prenyl-L-cysteine:oxygen oxidoreductase
   H2O + O2 + Prenyl-L-cysteine → L-cysteine + Hydrogen peroxide + Prenal  (cytosol)
   Genes: WP_001519186.1

20. solanesyl-diphosphate:4-hydroxybenzoate nonaprenyltransferase
   4-hydroxybenzoate + all-trans-Nonaprenyl diphosphate; solanesyl diphosphate ⇌ Nonaprenyl-4-hydroxybenzoate + Diphosphate  (cytosol)
   Genes: A13C_RS07520

Genes: A13C_RS22085, A13C_RS07520, WP_001166403.1, A13C_RS05315, A13C_RS04590, WP_000811913.1, 1181729.3.4265.peg, A13C_RS11890, WP_001047347.1, A13C_RS06795, A13C_RS15885, A13C_RS14725, WP_001219238.1, WP_000246149.1, A13C_RS14720, WP_001305044.1, A13C_RS08135, WP_001519186.1